Cardiolipin Biosynthesis CL(a-13:0/a-15:0/i-14:0/i-15:0)[rac] (SMP0590827)

Organism: Rattus norvegicus
Category: Metabolite Pathway / Metabolic
Propagated by homology from SMP0360382

Summary
Cardiolipin (CL) is an important component of the inner mitochondrial membrane where it constitutes about 20% of the total lipid composition. It is essential for the optimal function of numerous enzymes that are involved in mitochondrial energy metabolism (Wikipedia). Cardiolipin biosynthesis occurs mainly in the mitochondria, but there also exists an alternative synthesis route for CDP-diacylglycerol that takes place in the endoplasmic reticulum. This second route may supplement this pathway. All membrane-localized enzymes are coloured dark green in the image. First, dihydroxyacetone phosphate (or glycerone phosphate) from glycolysis is used by the cytosolic enzyme glycerol-3-phosphate dehydrogenase [NAD(+)] to synthesize sn-glycerol 3-phosphate. Second, the mitochondrial outer membrane enzyme glycerol-3-phosphate acyltransferase esterifies an acyl-group to the sn-1 position of sn-glycerol 3-phosphate to form 1-acyl-sn-glycerol 3-phosphate (lysophosphatidic acid or LPA). Third, the enzyme 1-acyl-sn-glycerol-3-phosphate acyltransferase converts LPA into phosphatidic acid (PA or 1,2-diacyl-sn-glycerol 3-phosphate) by esterifying an acyl-group to the sn-2 position of the glycerol backbone. PA is then transferred to the inner mitochondrial membrane to continue cardiolipin synthesis. Fourth, magnesium-dependent phosphatidate cytidylyltransferase catalyzes the conversion of PA into CDP-diacylglycerol. Fifth, CDP-diacylglycerol--glycerol-3-phosphate 3-phosphatidyltransferase synthesizes phosphatidylglycerophosphate (PGP). Sixth, phosphatidylglycerophosphatase and protein-tyrosine phosphatase dephosphorylates PGP to form phosphatidylglycerol (PG). Last, cardiolipin synthase catalyzes the synthesis of cardiolipin by transferring a phosphatidyl group from a second CDP-diacylglycerol to PG. It requires a divalent metal cation cofactor.

References
PMID 15057822, PMID 22673903, PMID 15489334, PMID 15632090